AGORA2 Enterococcus faecium UAA825: Exchange/demand reaction
Organism: Enterococcus faecium UAA825
163 reactions and 112 genes.

1. Demand for ATP, Cytosolic
   ATP + Water → ADP + proton + hydrogenphosphate  (cytosol)

2. DNA replication
   → DNA replication  (cytosol)
   Genes: SKM_RS12985 and SKM_RS10870 and SKM_RS03205 and SKM_RS11535 and SKM_RS10800 and SKM_RS13235 and SKM_RS11045 and SKM_RS03175 and SKM_RS11000 and SKM_RS06655 and SKM_RS06680 and SKM_RS13240 and SKM_RS03190 and SKM_RS11050 and SKM_RS08510 and SKM_RS03195 and SKM_RS10765 and SKM_RS10805 and unknown genes and SKM_RS03670 and (SKM_RS07865 or SKM_RS13545) and SKM_RS03180

3. Protein biosynthesis
   → Protein biosynthesis  (cytosol)
   Genes: SKM_RS09070 and SKM_RS03500 and SKM_RS11710 and SKM_RS14490 and SKM_RS13230 and SKM_RS09650 and SKM_RS08625 and SKM_RS11705 and SKM_RS03565 and SKM_RS03420 and SKM_RS03200 and SKM_RS03515 and SKM_RS03525 and SKM_RS08145 and SKM_RS03210 and SKM_RS08520 and SKM_RS03480 and SKM_RS03495 and SKM_RS13225 and (SKM_RS13735 or SKM_RS09020) and SKM_RS07825 and SKM_RS03815 and SKM_RS11980 and SKM_RS04285 and SKM_RS08350 and SKM_RS13220 and SKM_RS08650 and SKM_RS06595 and SKM_RS03475 and SKM_RS07890 and SKM_RS13610 and SKM_RS11715 and SKM_RS06810 and SKM_RS08845 and SKM_RS03490 and SKM_RS14255 and SKM_RS03455 and SKM_RS03540 and SKM_RS03560 and SKM_RS03520 and (SKM_RS03510 or SKM_RS04075) and SKM_RS03100 and SKM_RS04290 and SKM_RS08150 and SKM_RS03570 and SKM_RS09060 and SKM_RS03610 and SKM_RS03170 and SKM_RS03580 and SKM_RS03485 and SKM_RS08340 and SKM_RS04905 and SKM_RS03450 and SKM_RS03460 and SKM_RS03425 and SKM_RS03530 and SKM_RS14800 and SKM_RS03955 and SKM_RS14280 and SKM_RS09065 and SKM_RS03445 and SKM_RS14750 and SKM_RS03535 and SKM_RS06990 and SKM_RS03465 and SKM_RS15755 and SKM_RS14755 and SKM_RS03220 and SKM_RS13585 and SKM_RS03440 and SKM_RS08840 and SKM_RS03470 and unknown gene and SKM_RS10050 and SKM_RS03505 and SKM_RS06800 and SKM_RS11540

4. RNA transcription
   → RNA transcription  (cytosol)
   Genes: unknown gene and SKM_RS14260 and SKM_RS03165 and SKM_RS09195 and SKM_RS13535 and unknown gene and SKM_RS03665 and SKM_RS03575 and SKM_RS10905 and SKM_RS08065 and SKM_RS10770 and (SKM_RS08060 or SKM_RS05325) and SKM_RS09190

Boundary reactions, cytosol, leaves the system: 2-(Hydroxymethyl)phenol; 4-Hydroxy-benzyl alcohol; 5-deoxyribose; Hydroquinone; Sodium; teichuronic acid (GlcA + GalNac, 45 repeating unit).

Boundary reactions, cytosol, both ways: 4,5-dihydroxy-2,3-pentanedione; Produced biomass; Peptidoglycan polymer (n-1 subunits).

Boundary reactions, extracellular space, both ways: 1,2-Diacyl-sn-glycerol (dioctadecanoyl, n-C18:0); 1,5-Diaminopentane; 2-Oxobutanoate; L-dopa; 4-Aminobutanoate; 4-Amino-5-hydroxymethyl-2-methylpyrimidine; 7-Aminoclonazepam; chenodeoxycholate; Acetate; Acetaldehyde; N-acetyl-D-glucosamine; (R)-Acetoin; Adenosine; Adenosylcobalamin; D-alanine; L-alanine; L-alanyl-L-aspartate; L-alanyl-L-glutamine; L-alanyl-L-glutamate; L-alanylglycine; L-alanyl-L-histidine; L-alanyl-L-leucine; L-alanyl-L-threonine; 7-Amino Nitrozepam; L-arabinose; Arabinotriose; Arbutin; L-arginine; Arsenobetaine; Biotin; calcium(2+); Cadmium; cellobiose; L-cysteinylglycine; Chloramphenicol; Choline; Cholate; Choline sulfate; Chloride; Carbon dioxide; Co2+; L-Carnitine; crotonobetaine; Cu2+; Clonazepam; Gemcitabine; 2,2-Difluorodeoxyuridine; glycochenodeoxycholate; 1,4-Dihydroxy-2-naphthoate; Dopamine; 2-deoxy-D-ribose; Ethanol; Fe2+; Fe3+; Ferrichrome; Folate; Formate; D-Fructose; D-Galactose; galactitol; D-Glucosamine; gamma-butyrobetaine; glycocholate; D-glucose; L-glutamine; L-glutamate; Glycine; Glycyl-L-asparagine; Glycyl-L-aspartate; glycine betaine; Glycerol; Gly-Cys; Glycyl-L-glutamine; Glycyl-L-glutamate; Glycylleucine; Glycyl-L-methionine; Glycylphenylalanine; Glycylproline; Glycyl-L-tyrosine; proton; Water; Hg2+; L-histidine; Hypoxanthine; L-isoleucine; potassium; Kestose (2 fru, 1 glc inulin-type fructo-oligosaccharide); Kestopentaose (4 fru, 1 glc inulin-type fructo-oligosaccharide); Kestotetraose (3 fru, 1 glc inulin-type fructo-oligosaccharide); D-lactate; L-lactate; Lactulose; Lactose; L-leucine; L-lysine; Maltose; Maltohexaose; maltotriose; D-Mannose; mannotriose (beta-1,4); D-Methionine; L-methionine; L-methionyl-L-alanine; L-methionine-R-sulfoxide; L-Methionine Sulfoxide; magnesium; Mn2+; D-Mannitol; Menaquinone 7; Menaquinone 8; Sodium; Nicotinate; Nitrosochloramphenicol; Ammonium; Nitrite; Nitrazepam, Benzalin, Neozepam; O2; Ornithine; Lead; Protoheme; hydrogenphosphate; (R)-Pantothenate; L-proline; Putrescine; Ubiquinone-8; D-ribose; Riboflavin; Salicin; D-glucitol; D-serine; L-serine; Siroheme; sulfate; Spermidine; Succinate; Sucrose; Taurine; taurocholate; taurochenodeoxycholate; Thiamin; L-threonine; Trehalose; L-tryptophan; Tyramine; L-tyrosine; uracil; L-valine; Xanthine; aldehydo-D-xylose; Zinc.